Model Exported from COBRA Toolbox (emilpaulitz/PCM): Valine, leucine and isoleucine degradation
Organism: an organism or community that the file does not name
6 reactions and 1 gene.

1. L-Leucine:2-oxoglutarate aminotransferase (R01090), EC 2.6.1.42
   alpha-Ketoglutarate, 2-Oxoglutarate + L-Leucine + 0.0862236 prot_G00713 -> Glutamate + 4-Methyl-2-oxopentanoate  (chloroplast)
   Genes: ATTanz_1_3G45490
   Rhea 18321, 18322; KEGG R01090; MetaNetX MNXR192685

2. L-Leucine:2-oxoglutarate aminotransferase (reversible) (R01090_REV), EC 2.6.1.42
   Glutamate + 4-Methyl-2-oxopentanoate + 0.149044 prot_G00713 -> alpha-Ketoglutarate, 2-Oxoglutarate + L-Leucine  (chloroplast)
   Genes: ATTanz_1_3G45490
   Rhea 18321, 18322; KEGG R01090; MetaNetX MNXR192685

3. L-Valine:2-oxoglutarate aminotransferase (R01214), EC 2.6.1.42
   alpha-Ketoglutarate, 2-Oxoglutarate + L-Valine + 0.0848216 prot_G00713 -> Glutamate + 3-Methyl-2-oxobutanoate  (chloroplast)
   Genes: ATTanz_1_3G45490
   Rhea 24813, 24814; KEGG R01214; MetaNetX MNXR96230

4. L-Valine:2-oxoglutarate aminotransferase (reversible) (R01214_REV), EC 2.6.1.42
   Glutamate + 3-Methyl-2-oxobutanoate + 0.0599601 prot_G00713 -> alpha-Ketoglutarate, 2-Oxoglutarate + L-Valine  (chloroplast)
   Genes: ATTanz_1_3G45490
   Rhea 24813, 24814; KEGG R01214; MetaNetX MNXR96230

5. L-Isoleucine:2-oxoglutarate aminotransferase (R02199), EC 2.6.1.42
   alpha-Ketoglutarate, 2-Oxoglutarate + H+, proton + L-Isoleucine + 0.0599601 prot_G00713 -> Glutamate + (S)-3-Methyl-2-oxopentanoic acid  (chloroplast)
   Genes: ATTanz_1_3G45490
   Rhea 24801, 24802; KEGG R02199; MetaNetX MNXR198610

6. L-Isoleucine:2-oxoglutarate aminotransferase (reversible) (R02199_REV), EC 2.6.1.42
   Glutamate + (S)-3-Methyl-2-oxopentanoic acid + 0.0599601 prot_G00713 -> alpha-Ketoglutarate, 2-Oxoglutarate + H+, proton + L-Isoleucine  (chloroplast)
   Genes: ATTanz_1_3G45490
   Rhea 24801, 24802; KEGG R02199; MetaNetX MNXR198610